Pathway: ABC transporters - Phaeobacter sp. LSS9
KEGG pathway phq02010
Organism: Phaeobacter sp. LSS9 (Prokaryotes > Bacteria > Alphaproteobacteria > Phaeobacter)
Derived from the reference map by orthology, which does not show that the pathway is active here.
Class: Environmental Information Processing > Membrane transport

The ATP-binding cassette (ABC) transporters form one of the largest known protein families, and are widespread in bacteria, archaea, and eukaryotes. They couple ATP hydrolysis to active transport of a wide variety of substrates such as ions, sugars, lipids, sterols, peptides, proteins, and drugs. The structure of a prokaryotic ABC transporter usually consists of three components; typically two integral membrane proteins each having six transmembrane segments, two peripheral proteins that bind and hydrolyze ATP, and a periplasmic (or lipoprotein) substrate-binding protein. Many of the genes for the three components form operons as in fact observed in many bacterial and archaeal genomes. On the other hand, in a typical eukaryotic ABC transporter, the membrane spanning protein and the ATP-binding protein are fused, forming a multi-domain protein with the membrane-spanning domain (MSD) and the nucleotide-binding domain (NBD).

[Interactions and regulation (reference wiring, genes placed by orthology)]
Orthophosphate is linked to the complex of D1820_03855 [pstB] + pstA + pstC + D1820_03870 [pstS]/D1820_12250 [pstS] (relation type not given).
Tungstate is linked to the complex of D1820_08585 [tupC] + D1820_08590 [tupB] + D1820_08580 [tupA] (relation type not given).
Orthophosphoric monoester is linked to the complex of phnC + phnE + phnD (relation type not given).
Capsular polysaccharide is linked to the complex of D1820_18280 [kpsM] + D1820_18270 [kpsT]/D1820_07050 [kpsT] + D1820_18275 [kpsE]/D1820_07055 [kpsE] (relation type not given).
Spermidine/Putrescine is linked to the complex of D1820_13870 [potA] + D1820_13875 [potB] + D1820_13880 [potC] + D1820_13865 [potD] (relation type not given).
Thiamine is linked to the complex of D1820_11985 [thiQ] + D1820_11990 [thiP] + D1820_11995 [thiB] (relation type not given).
Fe3+ is linked to the complex of D1820_01090 [afuC] + D1820_11065 [afuB] + D1820_11050 [afuA]/D1820_17030 [afuA] (relation type not given).
Molybdate is linked to the complex of modC + D1820_17595 [modB] + modA (relation type not given).
L-Amino acid is linked to the complex of D1820_10105 [aapP] + D1820_10110 [aapM] + D1820_10115 [aapQ] + D1820_10120 [aapJ] (relation type not given).
Lipoprotein is linked to the complex of D1820_06150 [lolD] + D1820_06155 [lolC_E_F] (relation type not given).
Putrescine is linked to the complex of D1820_12195 [potI] + potA + D1820_12180 [potF] + D1820_12190 [potH] (relation type not given).
S-Methyl-L-cysteine is linked to the complex of D1820_18370 [yxeO] + D1820_18365 [yxeN] + D1820_18360 [yxeM] (relation type not given).
Lipopolysaccharide is linked to the complex of lptB + lptG + lptF (relation type not given).
Heme is linked to the complex of ccmA + ccmB + D1820_05035 [ccmC] (relation type not given).
Maltose/Maltodextrin is linked to ugpC group (ugpC, D1820_08685 [malK], D1820_02720 [malK], D1820_18690 [msmX]) (relation type not given).
Betaine/Choline/L-Proline is linked to the complex of D1820_10945 [proV] + D1820_10940 [proW] + D1820_10950 [proX] (relation type not given).
Galactose oligosaccharide/Cyclomaltodextrin/Maltodextrin is linked to ugpC group (relation type not given).
L-Valine/L-Leucine/L-Isoleucine is linked to the complex of D1820_04235 [livF] group (D1820_04235 [livF], D1820_13810 [livF], D1820_14160 [livF], D1820_02345 [livF], D1820_11075 [livF], D1820_03930 [livF]) + D1820_13815 [livG] group (D1820_13815 [livG], D1820_04240 [livG], D1820_14155 [livG], D1820_02350 [livG], D1820_11105 [livG], D1820_03925 [livG]) + D1820_04245 [livM] group (D1820_04245 [livM], D1820_13800 [livM], D1820_14150 [livM], D1820_11085 [livM], D1820_03945 [livM]) + D1820_13805 [livH] group (D1820_13805 [livH], D1820_04250 [livH], D1820_14145 [livH], D1820_11100 [livH], D1820_03940 [livH], D1820_02360 [livH]) + D1820_13820 [livK] group (D1820_13820 [livK], D1820_04255 [livK], D1820_11080 [livK], D1820_03920 [livK], D1820_14170 [livK], D1820_02365 [livK]) (relation type not given).
Melibiose/Raffinose/Isomaltotriose is linked to the complex of ugpC/D1820_18690 [msmX] + D1820_08675 [msmG] + D1820_08670 [msmF] + D1820_08665 [msmE] (relation type not given).
Mannitol/D-Sorbitol is linked to the complex of ugpC group + D1820_02725 [smoG] + D1820_02730 [smoF] + D1820_02735 [smoE] (relation type not given).
Urea is linked to the complex of urtE + urtD + urtC + urtB + urtA (relation type not given).
Sucrose/Maltose/alpha,alpha-Trehalose is linked to the complex of D1820_17005 [aglE] + ugpC/D1820_18690 [msmX] + D1820_17015 [aglG] + D1820_17010 [aglF] (relation type not given).
alpha,alpha-Trehalose/Maltose is linked to ugpC/D1820_08685 [malK]/D1820_02720 [malK] (relation type not given).
Cellobiose is linked to ugpC/D1820_18690 [msmX] (relation type not given).
alpha-1,5-L-Arabinobiose/alpha-1,5-L-Arabinotriose/alpha-1,5-L-Arabinotetraose is linked to ugpC/D1820_18690 [msmX] (relation type not given).
Chitobiose is linked to ugpC/D1820_18690 [msmX] (relation type not given).
Phospholipid is linked to the complex of D1820_01190 [mlaF] + D1820_01195 [mlaE] + D1820_09380 [mlaC] + mlaD (relation type not given).
Coelichelin/Fe-enterobactin is linked to the complex of D1820_07640 [fagD] + D1820_07645 [fepD] + D1820_07655 [fepC] + D1820_07650 [fepG] (relation type not given).
D-Glucose/D-Mannose is linked to the complex of ugpC/D1820_18690 [msmX] + D1820_18685 [gtsC] + D1820_18680 [gtsB] + D1820_18675 [gtsA] (relation type not given).
Adenosine/Inosine/Uridine is linked to the complex of D1820_14845 [bmpA]/D1820_08160 [bmpA]/D1820_08795 [bmpA] + D1820_08175 [nupC]/D1820_14830 [nupC]/D1820_08790 [nupC] + D1820_08165 [nupA]/D1820_14840 [nupA]/D1820_08775 [nupA] + D1820_08170 [nupB]/D1820_14835 [nupB]/D1820_08780 [nupB] (relation type not given).
Zinc cation is linked to the complex of D1820_17570 [znuC] + D1820_17565 [znuB] + D1820_17580 [znuA]/D1820_05865 [znuA] (relation type not given).
Zinc cation/Manganese/Fe2+ is linked to the complex of D1820_11180 [troB] + D1820_11170 [troD] + D1820_11175 [troC] + D1820_11185 [troA] (relation type not given).
D-Xylose is linked to the complex of D1820_18200 [xylG] + D1820_18205 [xylH] + xylF (relation type not given).
AI-2/D-Ribose/D-Xylose is linked to the complex of D1820_15400 [rbsA] group (D1820_15400 [rbsA], D1820_15415 [rbsA], D1820_15490 [rbsA], D1820_15510 [rbsA]) + D1820_15390 [rbsC] group (D1820_15390 [rbsC], D1820_15395 [rbsC], D1820_15410 [rbsC], D1820_15420 [rbsC], D1820_15485 [rbsC], D1820_15515 [rbsC]) + D1820_15405 [rbsB] group (D1820_15405 [rbsB], D1820_15425 [rbsB], D1820_15480 [rbsB], D1820_15505 [rbsB]) (relation type not given).
D-Fructose is linked to the complex of D1820_08725 [frcA] + D1820_08730 [frcC] + D1820_08735 [frcB] (relation type not given).
sn-Glycerol 3-phosphate is linked to the complex of D1820_14215 [ugpC] + D1820_14210 [ugpE] + D1820_14205 [ugpA] + D1820_14200 [ugpB] (relation type not given).
Glycerol is linked to the complex of D1820_15720 [glpS] + D1820_15705 [glpQ] + D1820_15710 [glpP] + D1820_15725 [glpV] + D1820_15715 [glpT] (relation type not given).

[Genes]
D1820_08580: sulfate ABC transporter substrate-binding protein [K05772]
D1820_08590: ABC transporter permease subunit [K05773]
D1820_08585: ATP-binding cassette domain-containing protein [K06857; EC 7.3.2.6]
modA (D1820_17600): molybdate ABC transporter substrate-binding protein [K02020]
D1820_17595: molybdate ABC transporter permease [K02018]
modC (D1820_17590): molybdenum ABC transporter ATP-binding protein [K02017; EC 7.3.2.5]
D1820_11050: Fe(3+) ABC transporter substrate-binding protein [K02012]
D1820_17030: ABC transporter substrate-binding protein [K02012]
D1820_11065: iron ABC transporter permease [K02011]
D1820_01090: ABC transporter ATP-binding protein [K02010; EC 7.2.2.7]
D1820_11995: thiamine ABC transporter substrate binding subunit [K02064]
D1820_11990: thiamine/thiamine pyrophosphate ABC transporter permease ThiP [K02063]
D1820_11985: ATP-binding cassette domain-containing protein [K02062; EC 7.6.2.15]
D1820_13865: extracellular solute-binding protein [K11069]
D1820_13880: ABC transporter permease [K11070]
D1820_13875: ABC transporter permease [K11071]
D1820_13870: ABC transporter ATP-binding protein [K11072; EC 7.6.2.11]
D1820_12180: polyamine ABC transporter substrate-binding protein [K11073]
D1820_12195: putrescine ABC transporter permease PotI [K11074]
D1820_12190: ABC transporter permease subunit [K11075]
potA (D1820_12185): polyamine ABC transporter ATP-binding protein [K11076; EC 7.6.2.16]
D1820_10950: amino acid-binding protein [K02002]
D1820_10940: ABC transporter permease subunit [K02001]
D1820_10945: ATP-binding cassette domain-containing protein [K02000; EC 7.6.2.9]
ugpC (D1820_04310): sn-glycerol-3-phosphate ABC transporter ATP-binding protein UgpC [K10111; EC 7.5.2.-]
D1820_08685: ABC transporter ATP-binding protein [K10111; EC 7.5.2.-]
D1820_02720: ABC transporter ATP-binding protein [K10111; EC 7.5.2.-]
ugpC (D1820_16750): sn-glycerol-3-phosphate ABC transporter ATP-binding protein UgpC [K10111; EC 7.5.2.-]
D1820_18690: ABC transporter ATP-binding protein [K10112; EC 7.5.2.-]
ugpC (D1820_08375): sn-glycerol-3-phosphate ABC transporter ATP-binding protein UgpC [K10112; EC 7.5.2.-]
D1820_08665: carbohydrate ABC transporter substrate-binding protein [K10117]
D1820_08670: sugar ABC transporter permease [K10118]
D1820_08675: carbohydrate ABC transporter permease [K10119]
D1820_02735: sugar ABC transporter substrate-binding protein [K10227]
D1820_02730: sugar ABC transporter permease [K10228]
D1820_02725: carbohydrate ABC transporter permease [K10229]
D1820_17005: carbohydrate ABC transporter substrate-binding protein [K10232]
D1820_17010: sugar ABC transporter permease [K10233]
D1820_17015: carbohydrate ABC transporter permease [K10234]
ugpC (D1820_17025): sn-glycerol-3-phosphate ABC transporter ATP-binding protein UgpC [K10235]
D1820_09380: ABC transporter substrate-binding protein [K07323]
mlaD (D1820_02315): outer membrane lipid asymmetry maintenance protein MlaD [K02067]
D1820_01195: ABC transporter permease [K02066]
D1820_01190: ATP-binding cassette domain-containing protein [K02065]
D1820_14845: BMP family ABC transporter substrate-binding protein [K07335]
D1820_08160: BMP family ABC transporter substrate-binding protein [K07335]
D1820_08795: BMP family ABC transporter substrate-binding protein [K07335]
D1820_08170: ABC transporter permease [K23535]
D1820_14835: ABC transporter permease [K23535]
D1820_08780: ABC transporter permease [K23535]
D1820_08175: ABC transporter permease [K23536]
D1820_14830: ABC transporter permease [K23536]
D1820_08790: ABC transporter permease [K23536]
D1820_08165: ABC transporter ATP-binding protein [K23537]
D1820_14840: ABC transporter ATP-binding protein [K23537]
D1820_08775: ABC transporter ATP-binding protein [K23537]
D1820_18675: carbohydrate ABC transporter substrate-binding protein [K17315]
D1820_18680: sugar ABC transporter permease [K17316]
D1820_18685: carbohydrate ABC transporter permease [K17317]
D1820_15405: ABC transporter substrate-binding protein [K10439]
D1820_15425: sugar ABC transporter substrate-binding protein [K10439]
D1820_15480: sugar ABC transporter substrate-binding protein [K10439]
D1820_15505: sugar ABC transporter substrate-binding protein [K10439]
D1820_15390: ABC transporter permease [K10440]
D1820_15395: ABC transporter permease [K10440]
D1820_15410: ABC transporter permease [K10440]
D1820_15420: ABC transporter permease [K10440]
D1820_15485: ABC transporter permease [K10440]
D1820_15515: ABC transporter permease [K10440]
D1820_15400: sugar ABC transporter ATP-binding protein [K10441; EC 7.5.2.7]
D1820_15415: sugar ABC transporter ATP-binding protein [K10441; EC 7.5.2.7]
D1820_15490: sugar ABC transporter ATP-binding protein [K10441; EC 7.5.2.7]
D1820_15510: sugar ABC transporter ATP-binding protein [K10441; EC 7.5.2.7]
xylF (D1820_18210): D-xylose ABC transporter substrate-binding protein [K10543]
D1820_18205: sugar ABC transporter permease [K10544]
D1820_18200: sugar ABC transporter ATP-binding protein [K10545; EC 7.5.2.10]
D1820_08735: sugar ABC transporter substrate-binding protein [K10552]
D1820_08730: ABC transporter permease [K10553]
D1820_08725: sugar ABC transporter ATP-binding protein [K10554]
D1820_15725: carbohydrate ABC transporter substrate-binding protein [K17321]
D1820_15710: sugar ABC transporter permease [K17322]
D1820_15705: carbohydrate ABC transporter permease [K17323]
D1820_15720: ABC transporter ATP-binding protein [K17324]
D1820_15715: ABC transporter ATP-binding protein [K17325]
D1820_14200: extracellular solute-binding protein [K05813]
D1820_14205: ABC transporter permease subunit [K05814]
D1820_14210: ABC transporter permease subunit [K05815]
D1820_14215: sn-glycerol-3-phosphate import ATP-binding protein UgpC [K05816; EC 7.6.2.10]
D1820_03870: phosphonate ABC transporter substrate-binding protein [K02040]
D1820_12250: cell envelope biogenesis protein OmpA [K02040]
pstC (D1820_03865): phosphate ABC transporter permease subunit PstC [K02037]
pstA (D1820_03860): phosphate ABC transporter permease PstA [K02038]
D1820_03855: phosphate ABC transporter ATP-binding protein [K02036; EC 7.3.2.1]
phnD (D1820_14955): phosphonate ABC transporter substrate-binding protein [K02044]
phnE (D1820_14960): phosphonate ABC transporter, permease protein PhnE [K02042]
phnE (D1820_14965): phosphonate ABC transporter, permease protein PhnE [K02042]
phnC (D1820_14950): phosphonate ABC transporter ATP-binding protein [K02041; EC 7.3.2.2]
D1820_10120: amino acid ABC transporter substrate-binding protein [K09969]
D1820_10115: ABC transporter permease subunit [K09970]
D1820_10110: amino acid ABC transporter permease [K09971]
D1820_10105: amino acid ABC transporter ATP-binding protein [K09972; EC 7.4.2.1]
D1820_18360: amino acid ABC transporter substrate-binding protein [K16961]
D1820_18365: amino acid ABC transporter permease [K16962]
D1820_18370: amino acid ABC transporter ATP-binding protein [K16963]
D1820_13820: ABC transporter permease [K01999]
D1820_04255: ABC transporter substrate-binding protein [K01999]
D1820_11080: ABC transporter permease [K01999]
D1820_03920: branched-chain amino acid ABC transporter substrate-binding protein [K01999]
D1820_14170: branched-chain amino acid ABC transporter substrate-binding protein [K01999]
D1820_02365: ABC transporter substrate-binding protein [K01999]
D1820_13805: branched-chain amino acid ABC transporter permease [K01997]
D1820_04250: branched-chain amino acid ABC transporter permease [K01997]
D1820_14145: branched-chain amino acid ABC transporter permease [K01997]
D1820_11100: branched-chain amino acid ABC transporter permease [K01997]
D1820_03940: branched-chain amino acid ABC transporter permease [K01997]
D1820_02360: branched-chain amino acid ABC transporter permease [K01997]
D1820_04245: branched-chain amino acid ABC transporter permease [K01998]
D1820_13800: branched-chain amino acid ABC transporter permease [K01998]
D1820_14150: branched-chain amino acid ABC transporter permease [K01998]
D1820_11085: branched-chain amino acid ABC transporter permease [K01998]
D1820_03945: branched-chain amino acid ABC transporter permease [K01998]
D1820_13815: ABC transporter ATP-binding protein [K01995]
D1820_04240: ABC transporter ATP-binding protein [K01995]
D1820_14155: ABC transporter ATP-binding protein [K01995]
D1820_02350: ABC transporter ATP-binding protein [K01995]
D1820_11105: ABC transporter ATP-binding protein [K01995]
D1820_03925: ABC transporter ATP-binding protein [K01995]
D1820_04235: ABC transporter ATP-binding protein [K01996]
D1820_13810: ABC transporter ATP-binding protein [K01996]
D1820_14160: ABC transporter ATP-binding protein [K01996]
D1820_02345: ABC transporter ATP-binding protein [K01996]
D1820_11075: ABC transporter ATP-binding protein [K01996]
D1820_03930: ABC transporter ATP-binding protein [K01996]
urtA (D1820_11635): urea ABC transporter substrate-binding protein [K11959]
urtB (D1820_11630): urea ABC transporter permease subunit UrtB [K11960]
urtC (D1820_11625): urea ABC transporter permease subunit UrtC [K11961]
urtD (D1820_11620): urea ABC transporter ATP-binding protein UrtD [K11962]
urtE (D1820_11615): urea ABC transporter ATP-binding subunit UrtE [K11963]
D1820_09775: ABC transporter substrate-binding protein [K13893]
yejB (D1820_09770): microcin C ABC transporter permease YejB [K13894]
D1820_09765: ABC transporter permease [K13895]
D1820_09760: ABC transporter ATP-binding protein [K13896]
D1820_07640: iron-siderophore ABC transporter substrate-binding protein [K25286]
D1820_07645: iron ABC transporter permease [K23186]
D1820_07650: enterobactin ABC transporter permease [K23187]
D1820_07655: ABC transporter ATP-binding protein [K23188; EC 7.2.2.17, 7.2.2.-]
D1820_17580: zinc transporter [K09815]
D1820_05865: metal-binding protein ZinT [K09815]
D1820_17565: hypothetical protein [K09816]
D1820_17570: metal ABC transporter ATP-binding protein [K09817; EC 7.2.2.20]
D1820_11185: manganese transporter [K11707]
D1820_11175: metal ABC transporter permease [K11708]
D1820_11170: metal ABC transporter permease [K11709]
D1820_11180: metal ABC transporter ATP-binding protein [K11710; EC 7.2.2.5]
D1820_18275: sugar transporter [K10107]
D1820_07055: capsule biosynthesis protein [K10107]
D1820_18280: sugar ABC transporter permease [K09688]
D1820_18270: ABC transporter ATP-binding protein [K09689; EC 7.6.2.12]
D1820_07050: ATP-binding cassette domain-containing protein [K09689; EC 7.6.2.12]
D1820_06155: lipoprotein-releasing ABC transporter permease subunit [K09808]
D1820_06150: ABC transporter ATP-binding protein [K09810; EC 7.6.2.-]
D1820_05035: heme ABC transporter permease [K02195]
ccmB (D1820_05040): heme exporter protein CcmB [K02194]
ccmA (D1820_05045): heme ABC exporter ATP-binding protein CcmA [K02193; EC 7.6.2.5]
lptF (D1820_05330): LPS export ABC transporter permease LptF [K07091]
lptG (D1820_05335): LPS export ABC transporter permease LptG [K11720]
lptB (D1820_12960): LPS export ABC transporter ATP-binding protein [K06861; EC 7.5.2.5]
D1820_18955: ABC transporter permease [K19341]
D1820_18960: ABC transporter ATP-binding protein [K19340]
D1820_14610: cell division protein FtsX [K09811]
D1820_14605: ATP-binding cassette domain-containing protein [K09812]
D1820_06870: ATP-binding cassette domain-containing protein [K11085; EC 7.5.2.6]
D1820_05120: ABC transporter ATP-binding protein/permease [K24821]
D1820_12385: ABC transporter ATP-binding protein [K18893]
D1820_13035: ATP-binding cassette domain-containing protein [K12541]
D1820_14070: ATP-binding cassette domain-containing protein [K12541]
D1820_13040: ATP-binding cassette domain-containing protein [K12541]
D1820_09370: type I secretion system permease/ATPase [K12536]
D1820_18320: type I secretion system permease/ATPase [K12536]

[Compounds on the reference map, across all species]
Orthophosphate; L-Glutamate; D-Glucose; Heme; Manganese; Glycine; Zinc cation; L-Alanine; L-Lysine; L-Aspartate; Glutathione; Sulfate; L-Arginine; L-Glutamine; L-Serine; Copper; L-Ornithine; L-Phenylalanine; Urea; Nitrite; Sucrose; sn-Glycerol 3-phosphate; D-Fructose; Oligopeptide; Dipeptide; Choline; Glycerol; Biotin; D-Ribose; L-Leucine; Putrescine; L-Histidine; myo-Inositol; N-Acetyl-D-glucosamine; L-Proline; L-Amino acid; D-Mannose; Cobalt ion; D-Xylose; L-Valine; Cellobiose; L-Threonine; Maltose; Adenosine; Lactose; Nitrate; Taurine; Riboflavin; L-Arabinose; HCO3-; Nickel; Inosine; Uridine; Spermidine; Thiosulfate; Deoxyguanosine; D-Galacturonate; Lipopolysaccharide; Thiamine; Xylitol; Guanosine; Mannitol; L-Isoleucine; 5-Aminolevulinate; Pectate; Cytidine; Carnitine; L-Cystine; Raffinose; Erythritol; Deoxyuridine; Deoxyadenosine; Betaine; D-Sorbitol; D-Methionine; Phospholipid; Deoxycytidine; Choline sulfate; Cyclomaltodextrin; alpha,alpha-Trehalose; Orthophosphoric monoester; Hydroxyproline; Inositol 1-phosphate; 4-Trimethylammoniobutanoate; 4-Amino-5-hydroxymethyl-2-methylpyrimidine; Sodium cation; Cyanate; D-Allose; Phthalate; Xylobiose; Bacitracin; Chitobiose; Nopaline; D-Rhamnose; Xanthosine; Lipoprotein; Maltotriose; Maltodextrin; Oleandomycin; Isomaltotriose; Digalacturonate; 2-Aminoethylphosphonate; Galactose oligosaccharide; Methyl beta-D-galactoside; (E)-4-(Trimethylammonio)but-2-enoate; Octopine; Ciprofloxacin; Melibiose; Deoxyinosine; Vitamin B12; Fe(III)hydroxamate; Fe(III)dicitrate; Fe-enterobactin; Molybdate; Norfloxacin; Capsular polysaccharide; Lipo-oligosaccharide; Teichoic acid; Hemine; Sparfloxacin; Moxifloxacin; Polymyxin B; Colistin sulfate; Fe2+; Fe3+; Alkanesulfonate; Coelichelin; AI-2; Mannopine; Nickel(2+); N-Formyl-4-amino-5-aminomethyl-2-methylpyrimidine; alpha-1,5-L-Arabinobiose; alpha-1,5-L-Arabinotriose; alpha-1,5-L-Arabinotetraose; Aldotetraouronic acid; Tungstate; D-Galactofuranose; S-Methyl-L-cysteine; Maltotetraose
